One subsystem of Model Exported from COBRA Toolbox (hongzhonglu/yeast_GEM_multi_omics_analysis), a genome-scale metabolic model of Saccharomyces cerevisiae S288C: 62 reactions and 38 genes.

1. 3',5'-cyclic-nucleotide phosphodiesterase
   3',5'-cyclic dAMP + H2O -> dAMP + H+  (cytoplasm)
   Genes: PDE2

2. deoxyadenylate kinase
   ATP + dAMP <-> ADP + dADP  (cytoplasm)
   Genes: FAP7

3. nucleoside diphosphate kinase
   ATP + dADP -> ADP + dATP  (cytoplasm)
   Genes: YNK1

4. dATP deamination
   dATP + H+ + H2O -> ammonium + dITP  (cytoplasm)

5. nucleoside diphosphate kinase
   ATP + dIDP <-> ADP + dITP  (cytoplasm)
   Genes: YNK1

6. Endopolyphosphatase (EC 3.6.1.10) (Deoxyadenosine triphosphate phosphohydrolase) (dATP phosphohydrolase) (EC 3.6.1.-) (Exopolyphosphatase) (EC 3.6.1.11) (Phosphate metabolism protein 5)
   dATP + H2O -> dADP + H+ + phosphate  (cytoplasm)
   Genes: PPN1
   Note: added after new annotation (PR #142)

7. dADP deamination
   dADP + H+ + H2O -> ammonium + dIDP  (cytoplasm)

8. 3',5'-cyclic-nucleotide phosphodiesterase
   3',5'-cyclic IMP + H2O -> H+ + IMP  (cytoplasm)
   Genes: PDE2

9. 5'-nucleotidase (IMP)
   H2O + IMP -> inosine + phosphate  (cytoplasm)
   Genes: ISN1

10. insosine kinase
   ATP + inosine -> ADP + H+ + IMP  (cytoplasm)

11. adenylosuccinate synthase
   GTP + IMP + L-aspartate -> adenylo-succinate + GDP + 2 H+ + phosphate  (cytoplasm)
   Genes: ADE12

12. adenylosuccinate lyase
   adenylo-succinate <-> AMP + fumarate  (cytoplasm)
   Genes: ADE13

13. IMP dehydrogenase
   H2O + IMP + NAD -> H+ + NADH + xanthosine-5-phosphate  (cytoplasm)
   Genes: IMD2 or IMD3 or IMD4

14. GMP synthase
   ATP + H2O + L-glutamine + xanthosine-5-phosphate -> AMP + diphosphate + GMP + 2 H+ + L-glutamate  (cytoplasm)
   Genes: GUA1

15. guanylate kinase
   ATP + GMP -> ADP + GDP  (cytoplasm)
   Genes: GUK1

16. 5'-nucleotidase (XMP)
   H2O + xanthosine-5-phosphate -> phosphate + xanthosine  (cytoplasm)

17. inosine monophosphate cyclohydrolase
   phosphoribosyl-formamido-carboxamide <-> H2O + IMP  (cytoplasm)
   Genes: ADE16 or ADE17

18. 3',5'-cyclic-nucleotide phosphodiesterase
   3',5'-cyclic CMP + H2O -> CMP + H+  (cytoplasm)
   Genes: PDE2

19. adenosine monophosphate deaminase
   AMP + H+ + H2O -> ammonium + IMP  (cytoplasm)
   Genes: AMD1

20. adenylate cyclase
   ATP -> 3',5'-cyclic AMP + diphosphate  (cytoplasm)
   Genes: CYR1

21. 3',5'-cyclic-nucleotide phosphodiesterase
   3',5'-cyclic AMP + H2O -> AMP + H+  (cytoplasm)
   Genes: PDE1 or PDE2

22. adenylate kinase
   AMP + ATP -> 2 ADP  (cytoplasm)
   Genes: FAP7 or ADK1

23. ATP adenylyltransferase
   ADP + GTP + H+ -> P1-(5'-adenosyl),P4-(5'-guanosyl) tetraphosphate + phosphate  (cytoplasm)
   Genes: APA1

24. ATP adenylyltransferase
   GDP + GTP + H+ -> P(1),P(4)-bis(5'-guanosyl) tetraphosphate + phosphate  (cytoplasm)
   Genes: APA1

25. guanine deaminase
   guanine + H+ + H2O -> 9H-xanthine + ammonium  (cytoplasm)
   Genes: GUD1

26. nucleoside diphosphate kinase
   ATP + GDP -> ADP + GTP  (cytoplasm)
   Genes: YNK1

27. nucleoside triphosphatase
   GTP + H2O -> GDP + H+ + phosphate  (cytoplasm)
   Genes: FUN12 or DNM1 or YND1

28. phosphoribosylpyrophosphate amidotransferase
   H2O + L-glutamine + PRPP -> 5-phosphoribosylamine + diphosphate + L-glutamate  (cytoplasm)
   Genes: ADE4

29. phosphoribosylglycinamidine synthetase
   5-phosphoribosylamine + ATP + L-glycine -> 5-phospho-ribosyl-glycineamide + ADP + H+ + phosphate  (cytoplasm)
   Genes: ADE57

30. glycinamide ribotide transformylase
   10-formyl-THF + 5-phospho-ribosyl-glycineamide -> 5'-phosphoribosyl-N-formylglycineamide + H+ + THF  (cytoplasm)
   Genes: ADE8

31. 5'-phosphoribosylformyl glycinamidine synthetase
   5'-phosphoribosyl-N-formylglycineamide + ATP + H2O + L-glutamine -> 5'-phosphoribosyl-N-formylglycineamidine + ADP + H+ + L-glutamate + phosphate  (cytoplasm)
   Genes: ADE6

32. phopshoribosylaminoimidazole synthetase
   5'-phosphoribosyl-N-formylglycineamidine + ATP -> 5'-phosphoribosyl-5-aminoimidazole + ADP + H+ + phosphate  (cytoplasm)
   Genes: ADE57
   Note: MetaNetX ID curated (PR #220) | alternative MetaNetX ID MNXR108734 (PR #220) | model.S(601,678) curated (PR #222)

33. phosphoribosylaminoimidazole-carboxylase
   5'-phosphoribosyl-5-aminoimidazole + CO2 -> H+ + phosphoribosyl-carboxy-aminoimidazole  (cytoplasm)
   Genes: ADE2
   Note: alternative MetaNetX ID MNXR136160 (PR #220) | KEGG ID curated (PR #220) | alternative KEGG ID "R07404, R7405" (PR #220) | model.S(288,700) curated (PR #222) | model.S(324,700) curated (PR #222) | model.S(610,700) curated (PR #222) | model.S(1035,700) curated (PR #222)

34. phosphoribosyl amino imidazolesuccinocarbozamide synthetase
   ATP + L-aspartate + phosphoribosyl-carboxy-aminoimidazole -> 5'-phosphoribosyl-4-(N-succinocarboxamide)-5-aminoimidazole + ADP + 2 H+ + phosphate  (cytoplasm)
   Genes: ADE1
   Note: model.S(601,697) curated (PR #222)

35. adenylosuccinate lyase (AICAR)
   5'-phosphoribosyl-4-(N-succinocarboxamide)-5-aminoimidazole -> AICAR + fumarate  (cytoplasm)
   Genes: ADE13

36. phosphoribosylaminoimidazolecarboxamide formyltransferase
   10-formyl-THF + AICAR <-> phosphoribosyl-formamido-carboxamide + THF  (cytoplasm)
   Genes: ADE16 or ADE17

37. ribonucleoside-triphosphate reductase (ATP)
   ATP + H+ + TRX1 -> dATP + H2O + TRX1 disulphide  (cytoplasm)
   Genes: TRX2
   Note: alternative MetaNetX ID MNXR137376 (PR #220) | model.S(601,741) curated (PR #222)

38. ribonucleoside-triphosphate reductase (GTP)
   GTP + H+ + TRX1 -> dGTP + H2O + TRX1 disulphide  (cytoplasm)
   Genes: TRX2
   Note: alternative MetaNetX ID MNXR137377 (PR #220) | model.S(601,743) curated (PR #222)

39. nucleoside-triphosphatase (dGTP)
   dGTP + H2O -> dGDP + H+ + phosphate  (cytoplasm)

40. deoxyguanylate kinase (dGMP:ATP)
   ATP + dGMP <-> ADP + dGDP  (cytoplasm)
   Genes: GUK1

41. nucleoside diphosphate kinase
   ATP + dGDP -> ADP + dGTP  (cytoplasm)
   Genes: YNK1

42. nucleoside-diphosphatase (dGDP)
   dGDP + H2O -> dGMP + H+ + phosphate  (cytoplasm)

43. ribonucleotide reductase
   ADP + H+ + TRX1 -> dADP + H2O + TRX1 disulphide  (cytoplasm)
   Genes: RNR1 or RNR4 or RNR3 or RNR2
   Note: alternative MetaNetX ID MNXR137337 (PR #220) | model.S(601,745) curated (PR #222)

44. ribonucleotide reductase
   ADP + H+ + TRX1 -> dADP + H2O + TRX1 disulphide  (cytoplasm)
   Genes: RNR1 or RNR4 or RNR3 or RNR2
   Note: alternative MetaNetX ID MNXR137337 (PR #220) | model.S(607,746) curated (PR #222)

45. ribonucleotide reductase
   GDP + H+ + TRX1 -> dGDP + H2O + TRX1 disulphide  (cytoplasm)
   Genes: RNR1 or RNR4 or RNR3 or RNR2
   Note: alternative MetaNetX ID MNXR137338 (PR #220) | model.S(601,749) curated (PR #222)

46. ribonucleotide reductase
   GDP + H+ + TRX1 -> dGDP + H2O + TRX1 disulphide  (cytoplasm)
   Genes: RNR1 or RNR4 or RNR3 or RNR2
   Note: alternative MetaNetX ID MNXR137338 (PR #220) | model.S(607,750) curated (PR #222)

47. 5'-nucleotidase (AMP)
   AMP + H2O -> adenosine + phosphate  (cytoplasm)

48. adenosine kinase
   adenosine + ATP -> ADP + AMP + H+  (cytoplasm)
   Genes: ADO1

49. adenosine phosphorylase
   adenosine + phosphate <-> adenine + alpha-D-ribose 1-phosphate(2-)  (cytoplasm)
   Genes: PNP1
   Note: New rxns from databases curation (PR #304)

50. ATP deamination
   ATP + H+ + H2O -> ammonium + ITP  (cytoplasm)

51. ADP deamination
   ADP + H+ + H2O -> ammonium + IDP  (cytoplasm)

52. nucleoside diphosphate kinase
   ATP + IDP -> ADP + ITP  (cytoplasm)
   Genes: YNK1

53. ADP-ribose pyrophosphatase (EC 3.6.1.13) (ADP-ribose diphosphatase) (ADP-ribose phosphohydrolase) (Adenosine diphosphoribose pyrophosphatase) (ADPR-PPase)
   H2O + ADP-ribose <-> AMP + 2 H+ + D-ribofuranose 5-phosphate  (cytoplasm)
   Genes: YSA1
   Note: added after new annotation (PR #142)

54. Polyphosphate phosphohydrolase
   H2O + polyphosphate <-> H+ + 2 phosphate  (cytoplasm)
   Genes: PPX1 or PPN1
   Note: added after new annotation (PR #142)

55. alkaline phosphatase
   H2O + guanosine 2'-monophosphate -> guanosine + phosphate  (cytoplasm)

56. guanosine kinase
   ATP + guanosine -> ADP + GMP + H+  (cytoplasm)

57. Guanosine 3'-phosphate phosphohydrolase
   H2O + 3'-GMP -> guanosine + phosphate  (cytoplasm)

58. adenosine 3'-phosphate phosphohydrolase
   H2O + 3'-AMP -> adenosine + phosphate  (cytoplasm)

59. Triphosphate phosphohydrolase
   H2O + triphosphate -> diphosphate + phosphate  (cytoplasm)
   Genes: PPX1 or PPN1

60. alkaline phosphatase
   adenosine 2'-phosphate + H2O -> adenosine + phosphate  (cytoplasm)

61. guanylate cyclase
   GTP -> 3',5'-cyclic GMP + diphosphate  (cytoplasm)
   Genes: CYR1
   Note: New rxns from databases curation (PR #304)

62. 3',5'-cyclic-nucleotide phosphodiesterase
   3',5'-cyclic GMP + H2O -> GMP + H+  (cytoplasm)
   Genes: PDE2

Subsystem: Purine metabolism